Cardiolipin Biosynthesis CL(20:4(5Z,8Z,11Z,14Z)/20:3(11Z,14Z,17Z)/20:4(5Z,8Z,11Z,14Z)/22:5(4Z,7Z,10Z,13Z,16Z)) (SMP0333606)

Organism: Mus musculus
Category: Metabolite Pathway / Metabolic

Summary:
Cardiolipin (CL) is an important component of the inner mitochondrial membrane where it constitutes about 20% of the total lipid composition. It is essential for the optimal function of numerous enzymes that are involved in mitochondrial energy metabolism (Wikipedia). Cardiolipin biosynthesis occurs mainly in the mitochondria, but there also exists an alternative synthesis route for CDP-diacylglycerol that takes place in the endoplasmic reticulum. This second route may supplement this pathway. All membrane-localized enzymes are coloured dark green in the image. First, dihydroxyacetone phosphate (or glycerone phosphate) from glycolysis is used by the cytosolic enzyme glycerol-3-phosphate dehydrogenase [NAD(+)] to synthesize sn-glycerol 3-phosphate. Second, the mitochondrial outer membrane enzyme glycerol-3-phosphate acyltransferase esterifies an acyl-group to the sn-1 position of sn-glycerol 3-phosphate to form 1-acyl-sn-glycerol 3-phosphate (lysophosphatidic acid or LPA). Third, the enzyme 1-acyl-sn-glycerol-3-phosphate acyltransferase converts LPA into phosphatidic acid (PA or 1,2-diacyl-sn-glycerol 3-phosphate) by esterifying an acyl-group to the sn-2 position of the glycerol backbone. PA is then transferred to the inner mitochondrial membrane to continue cardiolipin synthesis. Fourth, magnesium-dependent phosphatidate cytidylyltransferase catalyzes the conversion of PA into CDP-diacylglycerol. Fifth, CDP-diacylglycerol--glycerol-3-phosphate 3-phosphatidyltransferase synthesizes phosphatidylglycerophosphate (PGP). Sixth, phosphatidylglycerophosphatase and protein-tyrosine phosphatase dephosphorylates PGP to form phosphatidylglycerol (PG). Last, cardiolipin synthase catalyzes the synthesis of cardiolipin by transferring a phosphatidyl group from a second CDP-diacylglycerol to PG. It requires a divalent metal cation cofactor.

References:
PMID 3027100, PMID 3755721, PMID 3015943, PMID 1721057, PMID 16682971, PMID 16141072